# Metabolic pathways - Oleiphilus messinensis (part 7 of 9)
KEGG pathway ome01100
Organism: Oleiphilus messinensis (Prokaryotes > Bacteria > other Gammaproteobacteria > Oleiphilus)
Derived from the reference map by orthology, which does not show that the pathway is active here.

## Further reactions
  Malonyl-[acyl-carrier protein] + Hexadecanoyl-[acp] <=> 3-Oxostearoyl-[acp]. Hexadecanoyl-[acp] + Malonyl-[acyl-carrier protein] <=> 3-Oxostearoyl-[acp] + Acyl-carrier protein + CO2 (R07762, EC 2.3.1.179, 2.3.1.41). Catalysed by 3-oxoacyl-[acyl-carrier-protein] synthase I: OLMES_1021, OLMES_1087, OLMES_2595, OLMES_4843, OLMES_4849; 3-oxoacyl-[acyl-carrier-protein] synthase II: OLMES_1018, OLMES_2226.
  3-Oxostearoyl-[acp] <=> (3R)-3-Hydroxyoctadecanoyl-[acyl-carrier protein]. 3-Oxostearoyl-[acp] + NADPH + H+ <=> (3R)-3-Hydroxyoctadecanoyl-[acyl-carrier protein] + NADP+ (R07763, EC 1.1.1.100). Catalysed by 3-oxoacyl-[acyl-carrier protein] reductase: OLMES_1019, fabG, OLMES_4296, OLMES_4371.
  (3R)-3-Hydroxyoctadecanoyl-[acyl-carrier protein] <=> (2E)-Octadecenoyl-[acp]. (3R)-3-Hydroxyoctadecanoyl-[acyl-carrier protein] <=> (2E)-Octadecenoyl-[acp] + H2O (R07764, EC 2.3.1.-, 4.2.1.-). Catalysed by 3-hydroxyacyl-[acyl-carrier-protein] dehydratase: fabZ.
  (2E)-Octadecenoyl-[acp] <=> Octadecanoyl-[acyl-carrier protein]. (2E)-Octadecenoyl-[acp] + NADH + H+ <=> Octadecanoyl-[acyl-carrier protein] + NAD+ (R07765, EC 1.3.1.9). Catalysed by enoyl-[acyl-carrier protein] reductase I: fabI.
  Retinol <=> Retinal. Retinol + NAD+ <=> Retinal + NADH + H+ (R02124, EC 1.1.1.1). Catalysed by S-(hydroxymethyl)glutathione dehydrogenase / alcohol dehydrogenase: OLMES_0642, OLMES_2776.
  CoA <=> Acyl-carrier protein. CoA + Apo-[acyl-carrier protein] <=> Adenosine 3',5'-bisphosphate + Acyl-carrier protein (R01625, EC 2.7.8.7, 2.7.8.-). Catalysed by enterobactin synthetase component D / holo-[acyl-carrier protein] synthase: OLMES_2730; 4'-phosphopantetheinyl transferase: OLMES_1044.
  Pantetheine 4'-phosphate <=> Dephospho-CoA. Dephospho-CoA + H2O <=> Pantetheine 4'-phosphate + AMP (R03036, EC 3.6.1.9). Catalysed by nucleoside triphosphate diphosphatase: OLMES_1254.
  Acetoacetyl-CoA <=> Acetoacetate. ATP + Acetoacetate + CoA <=> AMP + Diphosphate + Acetoacetyl-CoA (R01357, EC 6.2.1.16). Catalysed by acetoacetyl-CoA synthetase: OLMES_2846.
  (S)-3-Hydroxybutanoyl-CoA <=> (R)-3-Hydroxybutanoyl-CoA (R03276, EC 5.1.2.3). Catalysed by 3-hydroxyacyl-CoA dehydrogenase / enoyl-CoA hydratase / 3-hydroxybutyryl-CoA epimerase: OLMES_2467, OLMES_3516, OLMES_5091; 3-hydroxyacyl-CoA dehydrogenase / enoyl-CoA hydratase / 3-hydroxybutyryl-CoA epimerase / enoyl-CoA isomerase: OLMES_2513.
  (R)-3-Hydroxybutanoyl-CoA <=> Poly-beta-hydroxybutyrate. n (R)-3-Hydroxybutanoyl-CoA <=> Poly-beta-hydroxybutyrate + n CoA (R04254, EC 2.3.1.304). Catalysed by poly[(R)-3-hydroxyalkanoate] polymerase subunit PhaC: OLMES_0307, OLMES_1200, OLMES_1571, OLMES_3282.
  3-Oxopropanoate <=> beta-Alanine. beta-Alanine + 2-Oxoglutarate <=> 3-Oxopropanoate + L-Glutamate (R00908, EC 2.6.1.19). Catalysed by 4-aminobutyrate aminotransferase: OLMES_1546.
  Propanoyl-CoA <=> Propanoyl phosphate. Propanoyl-CoA + Orthophosphate <=> Propanoyl phosphate + CoA (R00921, EC 2.3.1.8). Catalysed by phosphate acetyltransferase: OLMES_2492.
  Propanoyl-CoA <=> 2-Methylacetoacetyl-CoA. Propanoyl-CoA + Acetyl-CoA <=> CoA + 2-Methylacetoacetyl-CoA (R00927, EC 2.3.1.16). Catalysed by acetyl-CoA acyltransferase: OLMES_2514, OLMES_5092.
  Propanoyl-CoA <=> Enzyme N6-(S-propyldihydrolipoyl)lysine. Propanoyl-CoA + Enzyme N6-(dihydrolipoyl)lysine <=> CoA + Enzyme N6-(S-propyldihydrolipoyl)lysine (R10998, EC 2.3.1.168). Catalysed by 2-oxoisovalerate dehydrogenase E2 component (dihydrolipoyl transacylase): OLMES_0856.
  L-Glutamate <=> L-Glutamine. L-Glutamine + H2O <=> L-Glutamate + Ammonia (R00256, EC 6.3.5.5). Catalysed by carbamoyl-phosphate synthase large subunit: OLMES_1488, OLMES_5582; carbamoyl-phosphate synthase small subunit: OLMES_1487.
  L-Glutamate <=> D-Glutamate (R00260, EC 5.1.1.3). Catalysed by glutamate racemase: OLMES_4410.
  2-Oxoglutarate <=> L-Glutamate. 2 L-Glutamate + NADP+ <=> L-Glutamine + 2-Oxoglutarate + NADPH + H+ (R00114, EC 1.4.1.13). Catalysed by glutamate synthase (NADPH) large chain: OLMES_0793; glutamate synthase (NADPH) small chain: OLMES_0794.
  L-Glutamate <=> (S)-1-Pyrroline-5-carboxylate. (S)-1-Pyrroline-5-carboxylate + NAD+ + 2 H2O <=> L-Glutamate + NADH + H+ (R00707, EC 1.2.1.88). Catalysed by RHH-type transcriptional regulator, proline utilization regulon repressor / proline dehydrogenase / delta 1-pyrroline-5-carboxylate dehydrogenase: OLMES_3049.
  2-Oxoglutarate <=> L-Glutamate. L-Glutamate + NAD+ + H2O <=> 2-Oxoglutarate + Ammonia + NADH + H+ (R00243, EC 1.4.1.2). Catalysed by glutamate dehydrogenase: OLMES_2534.
  (4R)-4-Hydroxy-2-oxoglutarate <=> L-erythro-4-Hydroxyglutamate. L-erythro-4-Hydroxyglutamate + 2-Oxoglutarate <=> (4R)-4-Hydroxy-2-oxoglutarate + L-Glutamate (R05052, EC 2.6.1.1). Catalysed by aspartate aminotransferase: OLMES_3465, OLMES_4515.
  L-erythro-4-Hydroxyglutamate <=> L-1-Pyrroline-3-hydroxy-5-carboxylate. L-1-Pyrroline-3-hydroxy-5-carboxylate + NAD+ + 2 H2O <=> L-erythro-4-Hydroxyglutamate + NADH + H+ (R04444, EC 1.2.1.88). Catalysed by RHH-type transcriptional regulator, proline utilization regulon repressor / proline dehydrogenase / delta 1-pyrroline-5-carboxylate dehydrogenase: OLMES_3049.
  L-erythro-4-Hydroxyglutamate <=> L-1-Pyrroline-3-hydroxy-5-carboxylate. L-1-Pyrroline-3-hydroxy-5-carboxylate + NADP+ + 2 H2O <=> L-erythro-4-Hydroxyglutamate + NADPH + H+ (R04445, EC 1.2.1.88). Catalysed by RHH-type transcriptional regulator, proline utilization regulon repressor / proline dehydrogenase / delta 1-pyrroline-5-carboxylate dehydrogenase: OLMES_3049.
  L-erythro-4-Hydroxyglutamate <=> L-4-Hydroxyglutamate semialdehyde. L-erythro-4-Hydroxyglutamate + NADH + H+ <=> L-4-Hydroxyglutamate semialdehyde + NAD+ + H2O (R05051, EC 1.2.1.88). Catalysed by RHH-type transcriptional regulator, proline utilization regulon repressor / proline dehydrogenase / delta 1-pyrroline-5-carboxylate dehydrogenase: OLMES_3049.
  (4R)-4-Hydroxy-2-oxoglutarate <=> L-erythro-4-Hydroxyglutamate. D-Aspartate + (4R)-4-Hydroxy-2-oxoglutarate <=> Oxaloacetate + L-erythro-4-Hydroxyglutamate (R05053, EC 2.6.1.21). Catalysed by D-alanine transaminase: OLMES_2345.
  L-Serine + Glyoxylate <=> Glycine + Hydroxypyruvate. L-Serine + Pyruvate <=> Hydroxypyruvate + L-Alanine (R00585, EC 2.6.1.51). Catalysed by alanine-glyoxylate transaminase / serine-glyoxylate transaminase / serine-pyruvate transaminase: OLMES_4753.
  Hydroxypyruvate <=> 2-Hydroxy-3-oxopropanoate (R01394, EC 5.3.1.22). Catalysed by hydroxypyruvate isomerase: OLMES_0348.
  Acetate <=> Acetyl adenylate. ATP + Acetate <=> Diphosphate + Acetyl adenylate (R00316, EC 6.2.1.1). Catalysed by acetyl-CoA synthetase: OLMES_4400.
  Acetyl adenylate <=> Acetyl-CoA. Acetyl adenylate + CoA <=> AMP + Acetyl-CoA (R00236, EC 6.2.1.1). Catalysed by acetyl-CoA synthetase: OLMES_4400.
  Acetaldehyde <=> Acetate. Acetaldehyde + NADP+ + H2O <=> Acetate + NADPH + H+ (R00711, EC 1.2.1.-). Catalysed by aldehyde dehydrogenase: OLMES_0464.
  Acetaldehyde <=> Phosphonoacetaldehyde. Phosphonoacetaldehyde + H2O <=> Acetaldehyde + Orthophosphate (R00747, EC 3.11.1.1). Catalysed by phosphonoacetaldehyde hydrolase: OLMES_3991.
  Methylphosphonate <=> alpha-D-Ribose 1-methylphosphonate 5-triphosphate. ATP + Methylphosphonate <=> alpha-D-Ribose 1-methylphosphonate 5-triphosphate + Adenine (R10185, EC 2.7.8.37). Catalysed by alpha-D-ribose 1-methylphosphonate 5-triphosphate synthase subunit PhnL: phnL (OLMES_5436); alpha-D-ribose 1-methylphosphonate 5-triphosphate synthase subunit PhnI: phnI (OLMES_5439); alpha-D-ribose 1-methylphosphonate 5-triphosphate synthase subunit PhnH: phnH (OLMES_5440); alpha-D-ribose 1-methylphosphonate 5-triphosphate synthase subunit PhnG: phnG (OLMES_5441).
  alpha-D-Ribose 1-methylphosphonate 5-triphosphate <=> alpha-D-Ribose 1-methylphosphonate 5-phosphate. alpha-D-Ribose 1-methylphosphonate 5-triphosphate + H2O <=> alpha-D-Ribose 1-methylphosphonate 5-phosphate + Diphosphate (R10186, EC 3.6.1.63). Catalysed by alpha-D-ribose 1-methylphosphonate 5-triphosphate diphosphatase: OLMES_1558, phnM (OLMES_5435).
  alpha-D-Ribose 1-methylphosphonate 5-phosphate <=> alpha-D-Ribose 1,2-cyclic phosphate 5-phosphate. alpha-D-Ribose 1-methylphosphonate 5-phosphate + S-Adenosyl-L-methionine + Reduced acceptor <=> alpha-D-Ribose 1,2-cyclic phosphate 5-phosphate + Methane + L-Methionine + 5'-Deoxyadenosine + Acceptor (R10204, EC 4.7.1.1). Catalysed by alpha-D-ribose 1-methylphosphonate 5-phosphate C-P lyase: phnJ (OLMES_5438).
  alpha-D-Ribose 1,2-cyclic phosphate 5-phosphate <=> D-Ribose 1,5-bisphosphate. alpha-D-Ribose 1,2-cyclic phosphate 5-phosphate + H2O <=> D-Ribose 1,5-bisphosphate (R10205, EC 3.1.4.55). Catalysed by phosphoribosyl 1,2-cyclic phosphate phosphodiesterase: phnP (OLMES_5433).
  D-Ribose 1,5-bisphosphate <=> 5-Phospho-alpha-D-ribose 1-diphosphate. D-Ribose 1,5-bisphosphate + ATP <=> 5-Phospho-alpha-D-ribose 1-diphosphate + ADP (R06836, EC 2.7.4.23). Catalysed by ribose 1,5-bisphosphokinase: phnN (OLMES_5434).
  (S)-Lactate <=> Lactoyl-CoA. Lactoyl-CoA + Propanoate <=> (S)-Lactate + Propanoyl-CoA (R01449, EC 2.8.3.1). Catalysed by propionate CoA-transferase: OLMES_1406.
  Acetyl phosphate <=> Acetate. Acetyl phosphate + H2O <=> Acetate + Orthophosphate (R00317, EC 3.6.1.7). Catalysed by acylphosphatase: OLMES_3090.
  Pyruvate <=> Acetyl-CoA. Pyruvate + CoA + NAD+ <=> Acetyl-CoA + CO2 + NADH + H+ (R00209, EC 1.2.1.104). Catalysed by pyruvate dehydrogenase E1 component: OLMES_1512; dihydrolipoyl dehydrogenase: OLMES_3432; pyruvate dehydrogenase E2 component (dihydrolipoyllysine-residue acetyltransferase): OLMES_1513.
  Pyruvate <=> (R)-Lactate. (R)-Lactate + NAD+ <=> Pyruvate + NADH + H+ (R00704, EC 1.1.1.28). Catalysed by D-lactate dehydrogenase (quinone): OLMES_4000.
  L-Cysteate <=> 3-Sulfopyruvate. L-Cysteate + 2-Oxoglutarate <=> 3-Sulfopyruvate + L-Glutamate (R02433, EC 2.6.1.1). Catalysed by aspartate aminotransferase: OLMES_3465, OLMES_4515.
  Pyruvate <=> D-Alanine. D-Alanine + 2-Oxoglutarate <=> Pyruvate + D-Glutamate (R01148, EC 2.6.1.21). Catalysed by D-alanine transaminase: OLMES_2345.
  D-Alanine <=> D-Alanyl-D-alanine. ATP + 2 D-Alanine <=> ADP + Orthophosphate + D-Alanyl-D-alanine (R01150, EC 6.3.2.4). Catalysed by D-alanine-D-alanine ligase: OLMES_4695.
  Pyruvate <=> D-Alanine. D-Amino acid + Pyruvate <=> 2-Oxo acid + D-Alanine (R01344, EC 2.6.1.21). Catalysed by D-alanine transaminase: OLMES_2345.
  Pyruvate <=> Mercaptopyruvate. Mercaptopyruvate + Thioredoxin <=> Hydrogen sulfide + Pyruvate + Thioredoxin disulfide (R03105, EC 2.8.1.2). Catalysed by thiosulfate/3-mercaptopyruvate sulfurtransferase: OLMES_1818.
  3-Sulfinylpyruvate <=> 3-Sulfino-L-alanine. 3-Sulfino-L-alanine + 2-Oxoglutarate <=> 3-Sulfinylpyruvate + L-Glutamate (R02619, EC 2.6.1.1). Catalysed by aspartate aminotransferase: OLMES_3465, OLMES_4515.
  L-Cysteine + [Enzyme]-cysteine <=> [Enzyme]-S-sulfanylcysteine. [Enzyme]-cysteine + L-Cysteine <=> [Enzyme]-S-sulfanylcysteine + L-Alanine (R07460, EC 2.8.1.7). Catalysed by cysteine desulfurase: iscS (OLMES_2482).
  3-Sulfino-L-alanine <=> Hypotaurine. 3-Sulfino-L-alanine <=> Hypotaurine + CO2 (R02466, EC 4.1.1.15). Catalysed by glutamate decarboxylase: OLMES_4752.
  Taurine <=> L-Cysteate. L-Cysteate <=> Taurine + CO2 (R01682, EC 4.1.1.15). Catalysed by glutamate decarboxylase: OLMES_4752.
  Pyruvate <=> (R)-Lactate. (R)-Lactate + Quinone <=> Pyruvate + Hydroquinone (R11591, EC 1.1.5.12). Catalysed by D-lactate dehydrogenase (quinone): OLMES_4000.
  Mercaptopyruvate <=> L-Cysteine. L-Cysteine + 2-Oxoglutarate <=> Mercaptopyruvate + Glutamate (R00896, EC 2.6.1.1). Catalysed by aspartate aminotransferase: OLMES_3465, OLMES_4515.
  Methylglyoxal <=> Hydroxyacetone. Methylglyoxal + NADPH + H+ <=> Hydroxyacetone + NADP+ (R02528, EC 1.1.1.-). Catalysed by NADP-dependent alcohol dehydrogenase: OLMES_5303.
  Phosphoenolpyruvate <=> Pyruvate. Nucleoside triphosphate + Pyruvate <=> NDP + Phosphoenolpyruvate (R02320, EC 2.7.1.40). Catalysed by pyruvate kinase: OLMES_0550.
  Oxaloacetate <=> L-Aspartate. L-Aspartate + H2O + Oxygen <=> Oxaloacetate + Ammonia + Hydrogen peroxide (R00357, EC 1.4.3.16). Catalysed by L-aspartate oxidase: OLMES_1236.
  Oxaloacetate <=> Pyruvate. Oxaloacetate + 2 Sodium cation <=> Pyruvate + CO2 + 2 Sodium cation (R12212, EC 7.2.4.2). Catalysed by oxaloacetate decarboxylase (Na+ extruding) subunit alpha: OLMES_3572; oxaloacetate decarboxylase (Na+ extruding) subunit gamma: OLMES_3573; carboxybiotin decarboxylase: OLMES_3571.
  Glyoxylate <=> Glycolate. Glycolate + NAD+ <=> Glyoxylate + NADH + H+ (R00717, EC 1.1.1.29). Catalysed by glycerate dehydrogenase: OLMES_1697.
  2-Oxoglutarate <=> Succinyl-CoA. 2-Oxoglutarate + CoA + NAD+ <=> Succinyl-CoA + CO2 + NADH + H+ (R08549, EC 1.2.1.105). Catalysed by 2-oxoglutarate dehydrogenase E1 component: OLMES_3434; dihydrolipoyl dehydrogenase: OLMES_3432; 2-oxoglutarate dehydrogenase E2 component (dihydrolipoamide succinyltransferase): OLMES_3433.
  5'-Methylthioadenosine <=> 5'-S-Methyl-5'-thioinosine. 5'-Methylthioadenosine + H2O <=> 5'-S-Methyl-5'-thioinosine + Ammonia (R09660, EC 3.5.4.31). Catalysed by 5-methylthioadenosine/S-adenosylhomocysteine deaminase: OLMES_3166.
  5'-S-Methyl-5'-thioinosine <=> S-Methyl-5-thio-D-ribose 1-phosphate. 5'-S-Methyl-5'-thioinosine + Orthophosphate <=> Hypoxanthine + S-Methyl-5-thio-D-ribose 1-phosphate (R09668, EC 2.4.2.44). Catalysed by 5'-methylthioinosine phosphorylase: OLMES_2972.
  2-Methylpropanoyl-CoA <=> 2-Methylprop-2-enoyl-CoA. 2-Methylpropanoyl-CoA + Acceptor <=> 2-Methylprop-2-enoyl-CoA + Reduced acceptor (R02661, EC 1.3.8.7). Catalysed by acyl-CoA dehydrogenase: OLMES_0983, OLMES_4304, OLMES_4396, OLMES_5123.
  2-Methylprop-2-enoyl-CoA <=> (S)-3-Hydroxyisobutyryl-CoA. 2-Methylprop-2-enoyl-CoA + H2O <=> (S)-3-Hydroxyisobutyryl-CoA (R04224, EC 4.2.1.17). Catalysed by 3-hydroxyacyl-CoA dehydrogenase / enoyl-CoA hydratase / 3-hydroxybutyryl-CoA epimerase: OLMES_2467, OLMES_3516, OLMES_5091; 3-hydroxyacyl-CoA dehydrogenase / enoyl-CoA hydratase / 3-hydroxybutyryl-CoA epimerase / enoyl-CoA isomerase: OLMES_2513.
  (S)-3-Hydroxyisobutyrate <=> (S)-Methylmalonate semialdehyde. (S)-3-Hydroxyisobutyrate + NAD+ <=> (S)-Methylmalonate semialdehyde + NADH + H+ (R05066, EC 1.1.1.31). Catalysed by 3-hydroxyisobutyrate dehydrogenase: OLMES_4822.
  (S)-Methylmalonate semialdehyde <=> Propanoyl-CoA. (S)-Methylmalonate semialdehyde + CoA + NAD+ <=> Propanoyl-CoA + CO2 + NADH + H+ (R00935, EC 1.2.1.27). Catalysed by malonate-semialdehyde dehydrogenase (acetylating) / methylmalonate-semialdehyde dehydrogenase: OLMES_4818.
  2-Methylpropanoyl-CoA <=> [Dihydrolipoyllysine-residue (2-methylpropanoyl)transferase] S-(2-methylpropanoyl)dihydrolipoyllysine. 2-Methylpropanoyl-CoA + Enzyme N6-(dihydrolipoyl)lysine <=> CoA + [Dihydrolipoyllysine-residue (2-methylpropanoyl)transferase] S-(2-methylpropanoyl)dihydrolipoyllysine (R02662, EC 2.3.1.168). Catalysed by 2-oxoisovalerate dehydrogenase E2 component (dihydrolipoyl transacylase): OLMES_0856.
  (9Z,12Z,15Z)-Octadecatrienoic acid <=> Phosphatidylcholine. Phosphatidylcholine + H2O <=> 1-Acyl-sn-glycero-3-phosphocholine + (9Z,12Z,15Z)-Octadecatrienoic acid (R07859, EC 3.1.1.4). Catalysed by phospholipase A1/A2: OLMES_3812; TAG lipase / steryl ester hydrolase / phospholipase A2 / LPA acyltransferase: OLMES_3325, OLMES_3852.
  (9Z,12Z,15Z)-Octadecatrienoic acid <=> Phosphatidylcholine. Phosphatidylcholine + H2O <=> 2-Acyl-sn-glycero-3-phosphocholine + (9Z,12Z,15Z)-Octadecatrienoic acid (R07860, EC 3.1.1.32). Catalysed by phospholipase A1/A2: OLMES_3812.
  Phenylpyruvate <=> 2-Hydroxyphenylacetate. Phenylpyruvate + Oxygen <=> 2-Hydroxyphenylacetate + CO2 (R01372, EC 1.13.11.27). Catalysed by 4-hydroxyphenylpyruvate dioxygenase: OLMES_5203.
  D-Phenylalanine <=> Phenylpyruvate. D-Phenylalanine + 2-Oxoglutarate <=> Phenylpyruvate + D-Glutamate (R01582, EC 2.6.1.21). Catalysed by D-alanine transaminase: OLMES_2345.
  2-Phenylacetamide <=> Phenylacetic acid. 2-Phenylacetamide + H2O <=> Phenylacetic acid + Ammonia (R02540, EC 3.5.1.4). Catalysed by amidase: OLMES_0970, OLMES_5101, OLMES_5233.
  L-Phenylalanine <=> 2-Phenylacetamide. L-Phenylalanine + Oxygen <=> 2-Phenylacetamide + CO2 (R00698, EC 1.11.1.21). Catalysed by catalase-peroxidase: OLMES_0400.
  L-Phenylalanine <=> L-Tyrosine. Tetrahydrobiopterin + L-Phenylalanine + Oxygen <=> Dihydrobiopterin + L-Tyrosine + H2O (R01795, EC 1.14.16.1). Catalysed by phenylalanine-4-hydroxylase: OLMES_5205.
  4-Coumaryl alcohol <=> p-Hydroxyphenyl lignin (R04007, EC 1.11.1.21). Catalysed by catalase-peroxidase: OLMES_0400.
  Coniferyl alcohol <=> Guaiacyl lignin (R02596, EC 1.11.1.21). Catalysed by catalase-peroxidase: OLMES_0400.
  Sinapyl alcohol <=> Syringyl lignin (R03919, EC 1.11.1.21). Catalysed by catalase-peroxidase: OLMES_0400.
  Itaconate <=> Itaconyl-CoA. ATP + Itaconate + CoA <=> ADP + Orthophosphate + Itaconyl-CoA (R02404, EC 6.2.1.5). Catalysed by succinyl-CoA synthetase alpha subunit: OLMES_3430; succinyl-CoA synthetase beta subunit: OLMES_3431.
  Itaconate <=> Itaconyl-CoA. Succinyl-CoA + Itaconate <=> Succinate + Itaconyl-CoA (R02407, EC 2.8.3.-). Catalysed by itaconate CoA-transferase: OLMES_3764.
  D-Fructose 6-phosphate <=> D-Fructose 1,6-bisphosphate. Diphosphate + D-Fructose 6-phosphate <=> Orthophosphate + D-Fructose 1,6-bisphosphate (R00764, EC 2.7.1.90). Catalysed by ATP-dependent phosphofructokinase / diphosphate-dependent phosphofructokinase: OLMES_4094.
  GTP <=> GMP. GTP + H2O <=> GMP + Diphosphate (R00426, EC 3.6.1.9). Catalysed by nucleoside triphosphate diphosphatase: OLMES_1254.
  GTP <=> Guanosine 3'-diphosphate 5'-triphosphate. ATP + GTP <=> AMP + Guanosine 3'-diphosphate 5'-triphosphate (R00429, EC 2.7.6.5). Catalysed by GTP pyrophosphokinase: OLMES_1253; GTP diphosphokinase / guanosine-3',5'-bis(diphosphate) 3'-diphosphatase: OLMES_1363.
  Guanosine 3'-diphosphate 5'-triphosphate <=> Guanosine 3',5'-bis(diphosphate). Guanosine 3'-diphosphate 5'-triphosphate + H2O <=> Guanosine 3',5'-bis(diphosphate) + Orthophosphate (R03409, EC 3.6.1.11, 3.6.1.40). Catalysed by exopolyphosphatase / guanosine-5'-triphosphate,3'-diphosphate pyrophosphatase: OLMES_0092.
  Guanosine 3',5'-bis(diphosphate) <=> GDP. Guanosine 3',5'-bis(diphosphate) + H2O <=> GDP + Diphosphate (R00336, EC 3.1.7.2). Catalysed by GTP diphosphokinase / guanosine-3',5'-bis(diphosphate) 3'-diphosphatase: OLMES_1363; guanosine-3',5'-bis(diphosphate) 3'-pyrophosphohydrolase: OLMES_2646.
  GDP <=> GTP. GTP + Pyruvate <=> GDP + Phosphoenolpyruvate (R00430, EC 2.7.1.40). Catalysed by pyruvate kinase: OLMES_0550.
  GTP <=> 3',5'-Cyclic GMP. GTP <=> 3',5'-Cyclic GMP + Diphosphate (R00434, EC 4.6.1.1). Catalysed by adenylate cyclase: OLMES_3065, OLMES_4149; adenylate cyclase, class 1: OLMES_0377.
  Guanine <=> GMP. GMP + Diphosphate <=> Guanine + 5-Phospho-alpha-D-ribose 1-diphosphate (R01229, EC 2.4.2.8). Catalysed by hypoxanthine phosphoribosyltransferase: OLMES_4766.
  Xanthine <=> Xanthosine 5'-phosphate. Xanthosine 5'-phosphate + Diphosphate <=> Xanthine + 5-Phospho-alpha-D-ribose 1-diphosphate (R02142, EC 2.4.2.8). Catalysed by hypoxanthine phosphoribosyltransferase: OLMES_4766.
  Xanthosine 5'-phosphate <=> Xanthosine. Xanthosine 5'-phosphate + H2O <=> Xanthosine + Orthophosphate (R02719, EC 3.1.3.5). Catalysed by 5'-nucleotidase: OLMES_4016; 5'/3'-nucleotidase: OLMES_3640; 5'-nucleotidase / UDP-sugar diphosphatase: OLMES_4929.
  Xanthosine <=> Xanthine. Xanthosine + Orthophosphate <=> Xanthine + alpha-D-Ribose 1-phosphate (R02297, EC 2.4.2.1). Catalysed by purine/pyrimidine-nucleoside phosphorylase: OLMES_0603.
  dGTP <=> dGMP. dGTP + H2O <=> dGMP + Diphosphate (R01855, EC 3.6.1.-). Catalysed by XTP/dITP diphosphohydrolase: OLMES_0944.
  Deoxyguanosine <=> dGMP. dGMP + H2O <=> Deoxyguanosine + Orthophosphate (R01968, EC 3.1.3.5). Catalysed by 5'-nucleotidase: OLMES_4016; 5'/3'-nucleotidase: OLMES_3640; 5'-nucleotidase / UDP-sugar diphosphatase: OLMES_4929.
  Dihydrofolate <=> Folate. Dihydrofolate + NAD+ <=> Folate + NADH + H+ (R02235, EC 1.5.1.3). Catalysed by dihydrofolate reductase: OLMES_4151.
  Folate <=> Tetrahydrofolate. Tetrahydrofolate + 2 NAD+ <=> Folate + 2 NADH + 2 H+ (R00937, EC 1.5.1.3). Catalysed by dihydrofolate reductase: OLMES_4151.
  Tetrahydrofolate <=> 10-Formyltetrahydrofolate. 10-Formyltetrahydrofolate + H2O <=> Formate + Tetrahydrofolate (R00944, EC 3.5.1.10). Catalysed by formyltetrahydrofolate deformylase: OLMES_3477, OLMES_5388.
  Folinic acid <=> 5,10-Methenyltetrahydrofolate. ATP + Folinic acid + H+ <=> ADP + Orthophosphate + 5,10-Methenyltetrahydrofolate (R02301, EC 6.3.3.2). Catalysed by 5-formyltetrahydrofolate cyclo-ligase: OLMES_0988.
  Tetrahydrofolate <=> 10-Formyltetrahydrofolate. L-Methionyl-tRNA + 10-Formyltetrahydrofolate <=> Tetrahydrofolate + N-Formylmethionyl-tRNA (R03940, EC 2.1.2.9). Catalysed by methionyl-tRNA formyltransferase: fmt (OLMES_0034).
  Tetrahydrofolate <=> 5,10-Methenyltetrahydrofolate. 5'-Phosphoribosylglycinamide + 5,10-Methenyltetrahydrofolate + H2O <=> 5'-Phosphoribosyl-N-formylglycinamide + Tetrahydrofolate (R04326, EC 2.1.2.2). Catalysed by phosphoribosylglycinamide formyltransferase 1: OLMES_3620.
  Folate <=> Tetrahydrofolate. Tetrahydrofolate + 2 NADP+ <=> Folate + 2 NADPH + 2 H+ (R00940, EC 1.5.1.3). Catalysed by dihydrofolate reductase: OLMES_4151.
  Dihydrofolate <=> Folate. Dihydrofolate + NADP+ <=> Folate + NADPH + H+ (R02236, EC 1.5.1.3). Catalysed by dihydrofolate reductase: OLMES_4151.
  L-Methionine <=> Methanethiol. O-Acetyl-L-homoserine + Methanethiol <=> L-Methionine + Acetate (R00651, EC 2.5.1.49). Catalysed by O-acetylhomoserine (thiol)-lyase: OLMES_0627.
  Thiosulfate <=> Sulfite. Thiosulfate + Cyanide ion <=> Sulfite + Thiocyanate (R01931, EC 2.8.1.1). Catalysed by thiosulfate/3-mercaptopyruvate sulfurtransferase: OLMES_1818; thiosulfate sulfurtransferase: OLMES_5062; thiosulfate sulfurtransferase: OLMES_3939.
  P1,P4-Bis(5'-adenosyl)tetraphosphate <=> ADP. P1,P4-Bis(5'-adenosyl)tetraphosphate + H2O <=> 2 ADP (R00125, EC 3.6.1.41). Catalysed by bis(5'-nucleosyl)-tetraphosphatase (symmetrical): OLMES_4521.
  AMP <=> Adenine. AMP + H2O <=> Adenine + D-Ribose 5-phosphate (R00182, EC 3.2.2.4). Catalysed by pyrimidine/purine-5'-nucleotide nucleosidase: OLMES_4810.
  Adenosine <=> Adenine. Adenosine + Orthophosphate <=> Adenine + alpha-D-Ribose 1-phosphate (R01561, EC 2.4.2.1). Catalysed by purine-nucleoside/S-methyl-5'-thioadenosine phosphorylase / adenosine deaminase: OLMES_0839; purine/pyrimidine-nucleoside phosphorylase: OLMES_0603.
  AMP <=> Adenine. AMP + Diphosphate <=> Adenine + 5-Phospho-alpha-D-ribose 1-diphosphate (R00190, EC 2.4.2.7). Catalysed by adenine phosphoribosyltransferase: OLMES_2254.
  ATP <=> AMP. ATP + H2O <=> AMP + Diphosphate (R00087, EC 3.6.1.9). Catalysed by nucleoside triphosphate diphosphatase: OLMES_1254.
  ATP <=> 3',5'-Cyclic AMP. ATP <=> 3',5'-Cyclic AMP + Diphosphate (R00089, EC 4.6.1.1). Catalysed by adenylate cyclase: OLMES_3065, OLMES_4149; adenylate cyclase, class 1: OLMES_0377.
  3',5'-Cyclic AMP <=> AMP. 3',5'-Cyclic AMP + H2O <=> AMP (R00191, EC 3.1.4.53). Catalysed by 3',5'-cyclic-AMP phosphodiesterase: OLMES_0763.
  dATP <=> dADP. dATP + Pyruvate <=> dADP + Phosphoenolpyruvate (R01138, EC 2.7.1.40). Catalysed by pyruvate kinase: OLMES_0550.
  dADP <=> dAMP. ATP + dAMP <=> ADP + dADP (R01547, EC 2.7.4.3). Catalysed by adenylate kinase: OLMES_4420.
  dAMP <=> Deoxyadenosine. dAMP + H2O <=> Deoxyadenosine + Orthophosphate (R02088, EC 3.1.3.5). Catalysed by 5'-nucleotidase: OLMES_4016; 5'/3'-nucleotidase: OLMES_3640; 5'-nucleotidase / UDP-sugar diphosphatase: OLMES_4929.
  Cob(I)yrinate a,c diamide <=> Adenosyl cobyrinate a,c diamide. Cob(I)yrinate a,c diamide + ATP <=> Adenosyl cobyrinate a,c diamide + Triphosphate (R05220, EC 2.5.1.17). Catalysed by cob(I)alamin adenosyltransferase: OLMES_3595; cob(I)alamin adenosyltransferase: OLMES_2749.
  1-(5'-Phosphoribosyl)-5-amino-4-imidazolecarboxamide <=> 5-Amino-4-imidazolecarboxyamide. 1-(5'-Phosphoribosyl)-5-amino-4-imidazolecarboxamide + Diphosphate <=> 5-Amino-4-imidazolecarboxyamide + 5-Phospho-alpha-D-ribose 1-diphosphate (R04378, EC 2.4.2.7). Catalysed by adenine phosphoribosyltransferase: OLMES_2254.
  Hypoxanthine <=> Adenine. Adenine + H2O <=> Hypoxanthine + Ammonia (R01244, EC 3.5.4.2). Catalysed by adenine deaminase: OLMES_3403.
  IMP <=> Hypoxanthine. IMP + Diphosphate <=> Hypoxanthine + 5-Phospho-alpha-D-ribose 1-diphosphate (R01132, EC 2.4.2.8). Catalysed by hypoxanthine phosphoribosyltransferase: OLMES_4766.
  Dimethylallyl diphosphate <=> tRNA containing 6-isopentenyladenosine. Dimethylallyl diphosphate + tRNA adenine <=> Diphosphate + tRNA containing 6-isopentenyladenosine (R01122, EC 2.5.1.75). Catalysed by tRNA dimethylallyltransferase: OLMES_1832.
  3-Methyl-2-oxobutanoic acid <=> L-Valine. L-Valine + Pyruvate <=> 3-Methyl-2-oxobutanoic acid + L-Alanine (R01215, EC 2.6.1.66). Catalysed by valine--pyruvate aminotransferase: OLMES_3621; alanine-synthesizing transaminase: OLMES_2278.
  3-Methyl-2-oxobutanoic acid <=> L-Valine. L-Valine + H2O + NAD+ <=> 3-Methyl-2-oxobutanoic acid + Ammonia + NADH + H+ (R01434, EC 1.4.1.9). Catalysed by leucine dehydrogenase: OLMES_0859.
  3-Methyl-2-oxobutanoic acid <=> [Dihydrolipoyllysine-residue (2-methylpropanoyl)transferase] S-(2-methylpropanoyl)dihydrolipoyllysine. 3-Methyl-2-oxobutanoic acid + Enzyme N6-(lipoyl)lysine <=> [Dihydrolipoyllysine-residue (2-methylpropanoyl)transferase] S-(2-methylpropanoyl)dihydrolipoyllysine + CO2 (R01701, EC 1.2.4.4). Catalysed by 2-oxoisovalerate dehydrogenase E1 component subunit alpha: OLMES_0858; 2-oxoisovalerate dehydrogenase E1 component subunit beta: OLMES_0857.
  2-Oxobutanoate <=> 2-(alpha-Hydroxypropyl)thiamine diphosphate. 2-Oxobutanoate + Thiamin diphosphate <=> 2-(alpha-Hydroxypropyl)thiamine diphosphate + CO2 (R10996, EC 1.2.4.4). Catalysed by 2-oxoisovalerate dehydrogenase E1 component subunit alpha: OLMES_0858; 2-oxoisovalerate dehydrogenase E1 component subunit beta: OLMES_0857.
  2-(alpha-Hydroxypropyl)thiamine diphosphate <=> Enzyme N6-(S-propyldihydrolipoyl)lysine. 2-(alpha-Hydroxypropyl)thiamine diphosphate + Enzyme N6-(lipoyl)lysine <=> Enzyme N6-(S-propyldihydrolipoyl)lysine + Thiamin diphosphate (R10997, EC 1.2.4.4). Catalysed by 2-oxoisovalerate dehydrogenase E1 component subunit alpha: OLMES_0858; 2-oxoisovalerate dehydrogenase E1 component subunit beta: OLMES_0857.
  (S)-3-Methyl-2-oxopentanoic acid <=> L-Isoleucine. L-Isoleucine + NAD+ + H2O <=> (S)-3-Methyl-2-oxopentanoic acid + Ammonia + NADH + H+ (R02196, EC 1.4.1.9). Catalysed by leucine dehydrogenase: OLMES_0859.
  (S)-3-Methyl-2-oxopentanoic acid <=> [Dihydrolipoyllysine-residue (2-methylpropanoyl)transferase] S-(2-methylbutanoyl)dihydrolipoyllysine. (S)-3-Methyl-2-oxopentanoic acid + Enzyme N6-(lipoyl)lysine <=> [Dihydrolipoyllysine-residue (2-methylpropanoyl)transferase] S-(2-methylbutanoyl)dihydrolipoyllysine + CO2 (R04225, EC 1.2.4.4). Catalysed by 2-oxoisovalerate dehydrogenase E1 component subunit alpha: OLMES_0858; 2-oxoisovalerate dehydrogenase E1 component subunit beta: OLMES_0857.
  (S)-2-Methylbutanoyl-CoA <=> [Dihydrolipoyllysine-residue (2-methylpropanoyl)transferase] S-(2-methylbutanoyl)dihydrolipoyllysine. (S)-2-Methylbutanoyl-CoA + Enzyme N6-(dihydrolipoyl)lysine <=> CoA + [Dihydrolipoyllysine-residue (2-methylpropanoyl)transferase] S-(2-methylbutanoyl)dihydrolipoyllysine (R03174, EC 2.3.1.168). Catalysed by 2-oxoisovalerate dehydrogenase E2 component (dihydrolipoyl transacylase): OLMES_0856.
  D-Fructose <=> D-Fructose 6-phosphate. ATP + D-Fructose <=> ADP + D-Fructose 6-phosphate (R00760, EC 2.7.1.4). Catalysed by fructokinase: OLMES_3602.
